Cardiolipin Biosynthesis CL(i-13:0/i-22:0/i-19:0/i-13:0) (SMP0060419, PW061369)

Organism: Homo sapiens
Category: Disease

Reactions and transport:
1. NADH + Dihydroxyacetone phosphate + Hydrogen Ion => NAD + Glycerol 3-phosphate; enzyme: Glycerol-3-phosphate dehydrogenase [NAD(+)], cytoplasmic (GPD1)
2. Isotridecanoyl-CoA + Glycerol 3-phosphate => Coenzyme A + LPA(i-13:0/0:0); enzyme: Glycerol-3-phosphate acyltransferase 1, mitochondrial (GPAM)
3. LPA(i-13:0/0:0) + Isodocosanoyl-CoA => Coenzyme A + PA(i-13:0/i-22:0); enzyme: 1-acyl-sn-glycerol-3-phosphate acyltransferase epsilon (AGPAT5)
4. Cytidine triphosphate + PA(i-13:0/i-22:0) => CDP-DG(i-13:0/i-22:0) + Pyrophosphate; enzyme: Phosphatidate cytidylyltransferase 2 (CDS2); EC 2.7.7.41
5. CDP-DG(i-13:0/i-22:0) + Glycerol 3-phosphate => Cytidine monophosphate + PGP(i-13:0/i-22:0); enzyme: CDP-diacylglycerol--glycerol-3-phosphate 3-phosphatidyltransferase, mitochondrial (PGS1); EC 2.7.8.5
6. Water + PGP(i-13:0/i-22:0) => PG(i-13:0/i-22:0) + Phosphate; enzyme: Phosphatidylglycerophosphatase and protein-tyrosine phosphatase 1 (PTPMT1)
7. CDP-DG(i-19:0/i-13:0) + PG(i-13:0/i-22:0) => Cytidine monophosphate + CL(i-13:0/i-22:0/i-19:0/i-13:0); enzyme: Cardiolipin synthase (CRLS1)

Linked pathways:
Glycolysis via Dihydroxyacetone phosphate

Proteins:
Phosphatidate cytidylyltransferase 2 (CDS2, O95674); Cardiolipin synthase (CRLS1, Q9UJA2); CDP-diacylglycerol--glycerol-3-phosphate 3-phosphatidyltransferase, mitochondrial (PGS1, Q32NB8); Glycerol-3-phosphate acyltransferase 1, mitochondrial (GPAM, Q9HCL2); Glycerol-3-phosphate dehydrogenase [NAD(+)], cytoplasmic (GPD1, P21695); Phosphatidylglycerophosphatase and protein-tyrosine phosphatase 1 (PTPMT1, Q8WUK0); 1-acyl-sn-glycerol-3-phosphate acyltransferase epsilon (AGPAT5, Q9NUQ2)

Metabolites:
CDP-DG(i-13:0/i-22:0); CDP-DG(i-19:0/i-13:0); CL(i-13:0/i-22:0/i-19:0/i-13:0); Coenzyme A; Cytidine monophosphate; Cytidine triphosphate; Dihydroxyacetone phosphate; Glycerol 3-phosphate; Hydrogen Ion; Isodocosanoyl-CoA; Isotridecanoyl-CoA; LPA(i-13:0/0:0); NAD; NADH; PA(i-13:0/i-22:0); PG(i-13:0/i-22:0); PGP(i-13:0/i-22:0); Phosphate; Pyrophosphate; Water

Summary:
Cardiolipin (CL) is an important component of the inner mitochondrial membrane where it constitutes about 20% of the total lipid composition. It is essential for the optimal function of numerous enzymes that are involved in mitochondrial energy metabolism. (Wikipedia) Cardiolipin biosynthesis occurs mainly in the mitochondria, but there also exists an alternative synthesis route for CDP-diacylglycerol that takes place in the endoplasmic reticulum. This second route may supplement this pathway. All membrane-localized enzymes are coloured dark green in the image. First, dihydroxyacetone phosphate (or glycerone phosphate) from glycolysis is used by the cytosolic enzyme glycerol-3-phosphate dehydrogenase [NAD(+)] to synthesize sn-glycerol 3-phosphate. Second, the mitochondrial outer membrane enzyme glycerol-3-phosphate acyltransferase esterifies an acyl-group to the sn-1 position of sn-glycerol 3-phosphate to form 1-acyl-sn-glycerol 3-phosphate (lysophosphatidic acid or LPA). Third, the enzyme 1-acyl-sn-glycerol-3-phosphate acyltransferase converts LPA into phosphatidic acid (PA or 1,2-diacyl-sn-glycerol 3-phosphate) by esterifying an acyl-group to the sn-2 position of the glycerol backbone. PA is then transferred to the inner mitochondrial membrane to continue cardiolipin synthesis. Fourth, magnesium-dependent phosphatidate cytidylyltransferase catalyzes the conversion of PA into CDP-diacylglycerol. Fifth, CDP-diacylglycerol--glycerol-3-phosphate 3-phosphatidyltransferase synthesizes phosphatidylglycerophosphate (PGP). Sixth, phosphatidylglycerophosphatase and protein-tyrosine phosphatase dephosphorylates PGP to form phosphatidylglycerol (PG). Last, cardiolipin synthase catalyzes the synthesis of cardiolipin by transferring a phosphatidyl group from a second CDP-diacylglycerol to PG. It requires a divalent metal cation cofactor. Newly synthesized cardiolipins undergo remodeling, a process carried out by the enzyme tafazzin. A mutated tafazzin gene disrupts this post-synthetic remodeling and causes Barth syndrome (BTHS), an X-linked human disease (PMID: 16973164). BTHS patients seem to lack acyl specificity and consequently, many potential cardiolipin species can exist (PMID: 16226238).

References:
PMID 16678169, PMID 21173190, PMID 22409430, PMID 18238778, PMID 16460752, PMID 24549054, PMID 7772607, PMID 14702039, PMID 17974005